Nucleotide sugar metabolism in Escherichia coli KTE94
Subsystem of AGORA2 Escherichia coli KTE94, a genome-scale metabolic model of Escherichia coli KTE94, version 2.01. It holds 6 reactions and 13 genes.

reaction | equation | compartment | EC | gene rule | PMID
AGPGT: GTP:alpha-D-glucose-1-phosphate guanylyltransferase | D-Glucose 1-phosphate + GTP + proton => GDP-glucose + Diphosphate | cytosol | - | WP_001683275.1 or WGW_RS18545 or WGW_RS08130 or WP_001682769.1 | -
DDOGE: CDP-3,6-dideoxy-D-glucose 2-epimerase | CDP-3,6-dideoxy-D-glucose <=> CDP-3,6-dideoxy-D-mannose | cytosol | - | WP_001683415.1 or WGW_RS03820 | -
G1PAT: ADP:glucose-1-phosphate adenylyltransferase | ADP + D-Glucose 1-phosphate + proton <=> ADP alpha-D-glucoside(2-) + hydrogenphosphate | cytosol | - | WP_001090361.1 | -
G1PTT: Glucose-1-Phosphate Thymidylyltransferase | dTTP + D-Glucose 1-phosphate + proton => dTDP-glucose(2-) + Diphosphate | cytosol | 2.7.7.24 | WGW_RS21350 or WGW_RS03805 | -
TDPGDH: DTDPglucose 4, 6-Dehydratase | dTDP-glucose(2-) => dTDP-4-dehydro-6-deoxy-alpha-D-glucose(2-) + Water | cytosol | 4.2.1.46 | WP_001540196.1 or WGW_RS03810 | -
R5PPT: ATP:D-ribose-5-phosphate 1-phosphotransferase | ATP + alpha-D-Ribose 5-phosphate <=> ADP + proton + D-Ribose 1,5-bisphosphate | cytosol | - | WP_000068076.1 or WGW_RS16830 | -